One subsystem of Lactobacillus_delbrueckii_subsp_bulgaricus_ATCC_BAA_365 (opencobra/cobratoolbox), a genome-scale metabolic model of Lactobacillus delbrueckii: 4 reactions and 4 genes.

1. Adenine Phosphoribosyltransferase, EC 2.4.2.7, 2.4.2.8
   Adenine + 5-Phospho-alpha-D-ribose 1-diphosphate => AMP + Diphosphate  (cytosol)
   Genes: 321956.5.peg.1055 or 321956.5.peg.268

2. Guanine Phosphoribosyltransferase, EC 2.4.2.22, 2.4.2.7, 2.4.2.8
   Guanine + 5-Phospho-alpha-D-ribose 1-diphosphate => GMP + Diphosphate  (cytosol)
   Genes: 321956.5.peg.425

3. Hypoxanthine Phosphoribosyltransferase (Hypoxanthine), EC 2.4.2.8
   Hypoxanthine + 5-Phospho-alpha-D-ribose 1-diphosphate => IMP + Diphosphate  (cytosol)
   Genes: 321956.5.peg.425

4. uracil phosphoribosyltransferase, EC 2.4.2.9
   5-Phospho-alpha-D-ribose 1-diphosphate + uracil => Diphosphate + UMP  (cytosol)
   Genes: 321956.5.peg.1652

Subsystem: Nucleotide salvage pathway